Ubiquinone and other terpenoid-quinone biosynthesis in Akkermansia sp. UBA7090
Subsystem of 1945966.0 (lanl/friendlyNets), a genome-scale metabolic model of Akkermansia sp. UBA7090. It holds 12 reactions and 11 genes.
The model file names no subsystems; reactions are grouped by the subsystem or pathway that their identifiers have in BiGG, VMH, KEGG or MetaCyc, so a group may be only a fragment of its pathway.

1. L-Tyrosine:2-oxoglutarate aminotransferase, EC 2.6.1.1, 2.6.1.5, 2.6.1.57
   2-Oxoglutarate + L-Tyrosine <-> L-Glutamate + p-hydroxyphenylpyruvate  (cytosol)
   Genes: WP_215711681.1 or WP_251828140.1 or WP_215435084.1 or WP_215435404.1 or WP_215434003.1

2. Chorismate hydroxymutase, EC 5.4.4.2, 5.4.99.6
   Chorismate <-> Isochorismate  (cytosol)
   Genes: WP_215458969.1

3. 2-succinyl-5-enolpyruvyl-6-hydroxy-3-cyclohexene-1-carboxylate synthase, EC 2.2.1.9
   2-Oxoglutarate + H+ + Isochorismate -> CO2 + 2-Succinyl-5-enolpyruvyl-6-hydroxy-3-cyclohexene-1-carboxylate  (cytosol)
   Genes: WP_215433958.1

4. 2-succinyl-6-hydroxy-2,4-cyclohexadiene-1-carboxylate synthase, EC 4.2.99.20
   2-Succinyl-5-enolpyruvyl-6-hydroxy-3-cyclohexene-1-carboxylate -> SHCHC + Pyruvate  (cytosol)
   Genes: WP_215434258.1

5. (1R,6R)-6-hydroxy-2-succinylcyclohexa-2,4-diene-1-carboxylate hydrolyase (2-succinylbenzoate-forming), EC 4.2.1.113
   SHCHC -> H2O + Succinylbenzoate  (cytosol)

6. O-Succinylbenzoate:CoA ligase (AMP-forming), EC 6.2.1.26
   Succinylbenzoate + ATP + CoA -> PPi + AMP + H+ + Succinylbenzoyl-CoA  (cytosol)
   Genes: WP_215458880.1

7. 4-(2-carboxyphenyl)-4-oxobutanoyl-CoA dehydratase (cyclizing), EC 4.1.3.36
   H+ + Succinylbenzoyl-CoA -> 1,4-Dihydroxy-2-naphthoyl-CoA + H2O  (cytosol)
   Genes: WP_130083204.1

8. chorismate pyruvate-lyase (4-hydroxybenzoate-forming), EC 4.1.3.40
   Chorismate -> 4-Hydroxybenzoate + Pyruvate  (cytosol)

9. all-trans-octaprenyl-diphosphate:4-hydroxybenzoate 3-octaprenyltransferase, EC 2.5.1.-, 2.5.1.39
   4-Hydroxybenzoate + Farnesylfarnesylgeraniol -> 3-Octaprenyl-4-hydroxybenzoate + PPi + H+  (cytosol)

10. rxn03396, EC 1.14.13.-
   2-Octaprenyl-6-methoxyphenol + NADPH + O2 -> H2O + NADP + H+ + 2-Octaprenyl-6-methoxy-1,4-benzoquinone  (cytosol)

11. rxn03397_c0, EC 2.1.1.201
   2-Octaprenyl-6-methoxy-1,4-benzoquinone + S-Adenosyl-L-methionine -> S-Adenosyl-homocysteine + 2-Octaprenyl-3-methyl-6-methoxy-1,4-benzoquinone + H+  (cytosol)
   Genes: WP_215434819.1

12. 2-Octaprenyl-3-methyl-6-methoxy-1,4-benzoquinone ,NADPH2:oxygen oxidoreductase, EC 1.14.13.-
   NADPH + O2 + H+ + 2-Octaprenyl-3-methyl-6-methoxy-1,4-benzoquinone -> 2-Octaprenyl-3-methyl-5-hydroxy-6-methoxy-1,4-benzoquinone + H2O + NADP  (cytosol)

Genes: WP_215434819.1, WP_215434258.1, WP_215711681.1, WP_251828140.1, WP_215435084.1, WP_215435404.1, WP_215434003.1, WP_215433958.1, WP_130083204.1, WP_215458880.1, WP_215458969.1